CoA synthesis in Cronobacter sakazakii 680
Subsystem of AGORA2 Cronobacter sakazakii 680, a genome-scale metabolic model of Cronobacter sakazakii 680, version 2.01. It holds 12 reactions and 15 genes.

1. Pantothenate Kinase (PNTK), EC 2.7.1.33
   ATP + (R)-Pantothenate => D-4-Phosphopantothenate + ADP + proton  (cytosol)
   Genes: BN126_RS09850 or BN126_RS09850

2. Phosphopantothenate-Cysteine Ligase (PPNCL3), EC 6.3.2.-, 6.3.2.5
   D-4-Phosphopantothenate + ATP + L-cysteine => N-((R)-4-Phosphopantothenoyl)-L-cysteine + AMP + proton + Diphosphate  (cytosol)
   Genes: BN126_RS08915

3. Phosphopantothenoylcysteine Decarboxylase (PPCDC), EC 4.1.1.36
   N-((R)-4-Phosphopantothenoyl)-L-cysteine + proton => Carbon dioxide + Pantetheine 4-phosphate  (cytosol)
   Genes: (BN126_RS08915 or WP_007894826.1) and BN126_RS08915

4. Phosphopantetheine Adenylyltransferase (Ec 2.7.7.3) (PTPAT)
   ATP + proton + Pantetheine 4-phosphate => Dephospho-CoA + Diphosphate  (cytosol)
   Genes: BN126_RS08940

5. Dephospho Coenzyme A Kinase (DPCOAK), EC 2.7.1.24
   ATP + Dephospho-CoA => ADP + Coenzyme A + proton  (cytosol)
   Genes: coaE or BN126_RS11060

6. ATP:Pantothenate 4-Phosphotransferase (r0578), EC 2.7.1.33
   ATP + pantetheine <=> ADP + proton + Pantetheine 4-phosphate  (cytosol)
   Genes: BN126_RS09850

7. (R)-4-Phosphopantothenate:L-Cysteine Ligase Ec:6.3.2.5 (r0671)
   D-4-Phosphopantothenate + CTP + L-cysteine => N-((R)-4-Phosphopantothenoyl)-L-cysteine + CMP + proton + Diphosphate  (cytosol)
   Genes: BN126_RS08915

8. 2 dehydropantoate formaldehyde lyase 3 methyl 2 oxobutanoate forming (2DHPL)
   2-Dehydropantoate <=> 3-methyl-2-oxobutanoate + formaldehyde  (cytosol)
   Genes: BN126_RS19380

9. 3-methyl-2-oxobutanoate hydroxymethyltransferase (MOHMT), EC 2.1.2.11
   3-methyl-2-oxobutanoate + Water + 5,10-Methylenetetrahydrofolate => 2-Dehydropantoate + 5,6,7,8-Tetrahydrofolate  (cytosol)
   Genes: (panB or BN126_RS07055) or BN126_RS19380

10. 2 dehydropantoate 2 reductase (DPRr), EC 1.1.1.169
   2-Dehydropantoate + proton + Nicotinamide adenine dinucleotide phosphate - reduced <=> Nicotinamide adenine dinucleotide phosphate + (R)-Pantoate  (cytosol)
   Genes: (BN126_RS11800 or ilvC) or (panE or BN126_RS00810) or (BN126_RS00810 or panE)

11. acyl-carrier protein synthase (ACPS1), EC 2.7.8.7
   apoprotein + Coenzyme A => acyl carrier protein + proton + adenosine 3,5-bismonophosphate(4-)  (cytosol)
   Genes: BN126_RS06550

12. [acyl-carrier-protein] phosphodiesterase (ACPpds), EC 3.1.4.14
   acyl carrier protein + Water => apoprotein + proton + Pantetheine 4-phosphate  (cytosol)
   Genes: BN126_RS00710

Genes: BN126_RS19380, BN126_RS06550, BN126_RS00710, coaE, BN126_RS11060, BN126_RS11800, ilvC, panE, BN126_RS00810, panB, BN126_RS07055, BN126_RS09850, BN126_RS08915, WP_007894826.1, BN126_RS08940